S-methyl-5-thio-alpha-D-ribose 1-phosphate degradation II in an organism or community that the file does not name
Subsystem of filtered-Reactions.tbl (DriesClose/Validation-PaRMMoSaHN), a genome-scale metabolic model of an organism or community that the file does not name. It holds 3 reactions and 4 genes.

reaction | equation | compartment | EC | gene rule | PMID
rxn00453_c0: O-acetyl-L-homoserine:methanethiol 3-amino-3-carboxypropyltransferase | MTTL + O-Acetyl-L-homoserine → H+ + L-Methionine + Acetate | cytosol | 2.5.1.49 | MAHDIM_00730 or MAHDIM_04655 | -
rxn00952_c0: O-acetyl-L-homoserine:hydrogen sulfide S-(3-amino-3-carboxypropyl)transferase | O-Acetyl-L-homoserine + H2S → Acetate + Homocysteine | cytosol | 2.5.1.49 | MAHDIM_00730 or MAHDIM_04655 | -
rxn05733_c0: O3-acetyl-L-serine:thiosulfate 2-amino-2-carboxyethyltransferase (reducing, L-cysteine-forming) | O-Acetyl-L-serine + H2S2O3 + trdrd → H+ + Acetate + L-Cysteine + Sulfite + trdox | cytosol | 2.5.1.49 | MAHDIM_00730 or MAHDIM_02975 or MAHDIM_04655 or MAHDIM_04660 | -